Cardiolipin Biosynthesis CL(15:0/15:1(11Z)/18:1(11Z)/24:1(9Z)) (SMP0010727, PW011585)

Organism: Saccharomyces cerevisiae
Category: Metabolic

Summary:
The biosynthesis of cardiolipin (CL) begins in the endoplasmic reticulum. Glycerone phosphate interacts with an NADPH resulting in the release of NADP and glycerol 3-phosphate. Glycerol 3-phosphate reacts with glycerol-3-phosphate O-acyltransferase resulting in the release of 1-acyl-sn-glycerol 3-phosphate (lysophosphatidic acid or LysoPA). The resulting compound reacts with an acyl-CoA via lysophosphatidate acyltransferase, resulting in the release of a phosphatidic acid (PA or 1,2-diacyl-sn-glycerol 3-phosphate). Phosphatidic acid is transported to the mitochondrial outer membrane. Once in, it gets transported into the mitochondrial inner membrane. The phosphatidic acid reacts with cytidine triphosphate through a phosphatidate cytidyltransferase resulting in the release of a CDP-diacylglycerol (CDP-DG). The resulting compound reacts with a glycerol 3-phosphate through a CDP-diacylglycerol-glycerol-3-phosphate 3-phosphatidyltransferase resulting in the release of cytidine monophosphate and phosphatidylglycerophosphate (PGP). PGP reacts with phosphatidylglycerophosphatase GEP4 resulting in the release of phosphatidylglycerol (PG). PG reacts with a CDP-DG through a cardiolipin synthase resulting in the release of CL and cytidine monophosphate. Cardiolipin remodelling begins with the removal of an acyl chain to form 1-monolysocardiolipin (1-MLCL) via the lipase Cld1p. This is followed by the enzyme Taz1p transferring an acyl chain from a phospholipid (e.g. phosphatidylcholine) to reform cardiolipin.

Proteins:
Glycerol-3-phosphate O-acyltransferase 2 (GPT2, P36148); Glycerol-3-phosphate O-acyltransferase 1 (SCT1, P32784); acyl-CoA:lyso-phospholipid acyltransferase (ALE1, Q08548); Probable 1-acyl-sn-glycerol-3-phosphate acyltransferase (SLC1, P33333); Lipase 4 (TGL4, P36165); Lysophosphatidic acid:oleoyl-CoA acyltransferase 1 (LOA1, Q06508); Lipase 5 (TGL5, Q12043); CDP-diacylglycerol--glycerol-3-phosphate 3-phosphatidyltransferase (PGS1, P25578); Phosphatidate cytidylyltransferase, mitochondrial (TAM41, P53230); Phosphatidylglycerophosphatase GEP4, mitochondrial (GEP4, P38812); Protein UPS1, mitochondrial (UPS1, Q05776); Mitochondrial distribution and morphology protein 34 (MDM34, P53083); Phosphatidate cytidylyltransferase (CDS1, P38221); Mitochondrial distribution and morphology protein 35 (MDM35, O60200); Maintenance of mitochondrial morphology protein 1 (MMM1, P41800); Mitochondrial distribution and morphology protein 10 (MDM10, P18409); Mitochondrial distribution and morphology protein 12 (MDM12, Q92328); Cardiolipin synthase (CMP-forming) (CRD1, Q07560); lipase Cldp1 (CENPK1137D_3078, N1P9W4); transacylase Taz1p (CENPK1137D_1833, N1NWI7)

Metabolites:
(2E)-Hexadecenoyl-CoA; 1-MLCL(0:0/16:0/16:0/16:0); 1-palmitoylglycerol 3-phosphate; 2-MLCL(16:0/16:0/16:0/0:0); CDP-DG(15:0/15:1(11Z)); CDP-DG(18:1(11Z)/24:1(9Z)); CL(15:0/15:1(11Z)/18:1(11Z)/24:1(9Z)); Coenzyme A; Cytidine monophosphate; Cytidine triphosphate; Glycerol 3-phosphate; Glycerone phosphate; Hydrogen Ion; NADP; NADPH; PA(15:0/15:1(11Z)); PG(15:0/15:1(11Z)); PGP(15:0/15:1(11Z)); Palmityl-CoA; Phosphate; Pyrophosphate; Water

Steps:
1. Hydrogen Ion + Glycerone phosphate + NADPH => NADP + Glycerol 3-phosphate
2. (2E)-Hexadecenoyl-CoA + Glycerol 3-phosphate => Coenzyme A + 1-palmitoylglycerol 3-phosphate; catalysed by Glycerol-3-phosphate O-acyltransferase (GPT2, SCT1)
3. Palmityl-CoA + 1-palmitoylglycerol 3-phosphate => Coenzyme A + PA(15:0/15:1(11Z)); catalysed by oleoyl-CoA: lysophosphatidate acyltransferase (LOA1, ALE1, TGL4, SLC1, TGL5)
4. Transport: PA(15:0/15:1(11Z)) [Mitochondrial Outer Membrane] => PA(15:0/15:1(11Z)) [Inner Membrane]; transporter: Ups1/Mdm35p heterodimer (UPS1, MDM35)
5. Transport: PA(15:0/15:1(11Z)) [Endoplasmic Reticulum] => PA(15:0/15:1(11Z)) [Mitochondrial Outer Membrane]; transporter: ERMES COMPLEX (MMM1, MDM12, MDM10, MDM34)
6. PA(15:0/15:1(11Z)) + Cytidine triphosphate + Hydrogen Ion => CDP-DG(15:0/15:1(11Z)) + Pyrophosphate; catalysed by Phosphatidate cytidylyltransferase (CDS1, TAM41); EC 2.7.7.41
7. CDP-DG(15:0/15:1(11Z)) + Glycerol 3-phosphate => Cytidine monophosphate + Hydrogen Ion + PGP(15:0/15:1(11Z)); catalysed by CDP-diacylglycerol--glycerol-3-phosphate 3-phosphatidyltransferase (PGS1); EC 2.7.8.5
8. Water + PGP(15:0/15:1(11Z)) => PG(15:0/15:1(11Z)) + Phosphate; catalysed by Phosphatidylglycerophosphatase GEP4, mitochondrial (GEP4); EC 3.1.3.27
9. PG(15:0/15:1(11Z)) + CDP-DG(18:1(11Z)/24:1(9Z)) => Cytidine monophosphate + CL(15:0/15:1(11Z)/18:1(11Z)/24:1(9Z)) + Hydrogen Ion; catalysed by Cardiolipin synthase (CMP-forming) (CRD1); EC 2.7.8.41
10. CL(15:0/15:1(11Z)/18:1(11Z)/24:1(9Z)) => CL(15:0/15:1(11Z)/18:1(11Z)/24:1(9Z)) (the change is not specified)
11. CL(15:0/15:1(11Z)/18:1(11Z)/24:1(9Z)) => 1-MLCL(0:0/16:0/16:0/16:0); catalysed by lipase Cldp1 (CENPK1137D_3078)
12. 1-MLCL(0:0/16:0/16:0/16:0) => 2-MLCL(16:0/16:0/16:0/0:0)
13. 2-MLCL(16:0/16:0/16:0/0:0) => 2-MLCL(16:0/16:0/16:0/0:0) (the change is not specified)
14. 2-MLCL(16:0/16:0/16:0/0:0) => CL(15:0/15:1(11Z)/18:1(11Z)/24:1(9Z)); catalysed by transacylase Taz1p (CENPK1137D_1833)